One subsystem of SRR9222462.asm1 (Gibbons-Lab/2021_microbiome_course_data), a genome-scale metabolic model of an organism or community that the file does not name: 3 reactions and 3 genes.
The model file names no subsystems; reactions are grouped by the subsystem or pathway that their identifiers have in BiGG, VMH, KEGG or MetaCyc, so a group may be only a fragment of its pathway.

1. Acid phosphatase (FMN), EC 3.1.3.102, 3.1.3.2
   FMN C17H19N4O9P + H2O => Phosphate + Riboflavin C17H20N4O6  (cytosol)
   Genes: k141_120_6

2. GTP cyclohydrolase II
   GTP + 3 H2O => 2 5 Diamino 6 hydroxy 4 5 phosphoribosylamino pyrimidine + Formate + 2 H+ + Diphosphate  (cytosol)
   Genes: k141_120_9

3. Diaminohydroxyphosphoribosylaminopyrimidine deaminase
   2 5 Diamino 6 hydroxy 4 5 phosphoribosylamino pyrimidine + H2O + H+ => 5-Amino-6-(5'-phosphoribosylamino)uracil + Ammonium  (cytosol)
   Genes: k141_120_11

Genes: k141_120_6, k141_120_11, k141_120_9

Subsystem: Riboflavin metabolism